AGORA2 Escherichia coli KTE7: Vitamin B12 metabolism
Organism: Escherichia coli KTE7
20 reactions and 13 genes.

1. adenosylcobinamide-phosphate synthase, EC 6.3.1.10
   adenosyl-cobyric acid + 1-Aminopropan-2-ol + ATP → Adenosyl cobinamide + ADP + H+ + phosphate  (cytosol)
   Genes: 1169317.3.1723.peg
   MetaNetX MNXR81553

2. Adenosyl cobinamide kinase, EC 2.7.1.156
   Adenosyl cobinamide + ATP → Adenosyl cobinamide phosphate + ADP + H+  (cytosol)
   Genes: WAW_RS11265 or (WAW_RS21780 or WP_000951841.1)
   MetaNetX MNXR81559

3. Adenosyl cobinamide phosphate guanyltransferase, EC 2.7.1.156
   Adenosyl cobinamide phosphate + GTP + H+ → Adenosine-GDP-cobinamide + Diphosphate  (cytosol)
   Genes: 1169317.3.2923_35.peg
   MetaNetX MNXR356

4. Adenosylcobalamin 5-phosphate synthase, EC 3.1.3.73
   Adenosine-GDP-cobinamide + N1-(alpha-D-ribosyl)-5,6-dimethylbenzimidazole → Adenosylcobalamin + GMP + H+  (cytosol)
   Genes: 1169317.3.2922_37.peg
   MetaNetX MNXR81563

5. cob(I)alamin adenosyltransferase, EC 2.5.1.17
   ATP + Cob(I)alamin + H+ ⇌ Adenosylcobalamin + triphosphate(5-)  (cytosol)
   MetaNetX MNXR81874

6. Cobinamide adenyltransferase, EC 2.5.1.17
   ATP + Cobinamide + H+ ⇌ Adenosyl cobinamide + triphosphate(5-)  (cytosol)
   Genes: WAW_RS14585
   MetaNetX MNXR81868

7. Adenosyl cobinamide kinase (GTP), EC 2.7.1.156
   Adenosyl cobinamide + GTP → Adenosyl cobinamide phosphate + GDP + H+  (cytosol)
   Genes: WAW_RS11265 or (WP_000951841.1 or WAW_RS21780)
   MetaNetX MNXR85460

8. adenosylcobinamide-phosphate synthase, EC 6.3.1.10
   adenosyl-cobyric acid + D-1-Aminopropan-2-ol O-phosphate + ATP → Adenosyl cobinamide phosphate + ADP + H+ + phosphate  (cytosol)
   Genes: 1169317.3.1723.peg
   MetaNetX MNXR469

9. precorrin-4 C11-methyltransferase, EC 2.1.1.133
   S-Adenosyl-L-methionine + cobalt-precorrin 4 → S-Adenosyl-L-homocysteine + cobalt-precorrin 5 + H+  (cytosol)
   MetaNetX MNXR68568

10. S adenosyl L methionine precorrin 1 C methyltransferase
   S-Adenosyl-L-methionine + Precorrin 1 ⇌ S-Adenosyl-L-homocysteine + dihydrosirohydrochlorin  (cytosol)
   Genes: WAW_RS03345
   MetaNetX MNXR6043

11. S adenosyl L methionine uroporphyrinogen III C methyltransferase
   S-Adenosyl-L-methionine + Uroporphyrinogen III ⇌ S-Adenosyl-L-homocysteine + H+ + Precorrin 1  (cytosol)
   Genes: WAW_RS03345
   MetaNetX MNXR5475

12. sirohydrochlorin dehydrogenase (NAD), EC 1.3.1.76, 2.1.1.107
   dihydrosirohydrochlorin + NAD+ → H+ + NADH + sirohydrochlorin  (cytosol)
   Genes: 1169317.3.4593_1.peg or 1169317.3.4593_1.peg
   MetaNetX MNXR69898

13. sirohydrochlorin ferrochelatase, EC 2.1.1.107, 1.3.1.76, 4.99.1.4
   Fe2+ + sirohydrochlorin → 3 H+ + Siroheme  (cytosol)
   Genes: WAW_RS03345
   MetaNetX MNXR69900

14. precorrin-5 C1-methyltransferase, EC 2.1.1.-
   S-Adenosyl-L-methionine + cobalt-precorrin 5 + H2O → Acetaldehyde + S-Adenosyl-L-homocysteine + cobalt-precorrin 6 + H+  (cytosol)
   MetaNetX MNXR68569

15. Oxygen Independent coproporphyrinogen-III oxidase, EC 1.3.99.22
   2 S-Adenosyl-L-methionine + Coproporphyrinogen III → 2 CO2 + 2 5-Deoxyadenosine + 2 L-methionine + Protoporphyrinogen IX  (cytosol)
   Genes: WAW_RS00805
   MetaNetX MNXR1273

16. protoporphyrinogen oxidase (anaerobic), EC 1.3.3.4
   3 Fumarate + Protoporphyrinogen IX → Protoporphyrin + 3 Succinate  (cytosol)
   Genes: WAW_RS00870
   MetaNetX MNXR69778

17. cob(II)yrinic acid a,c-diamide reductase, EC 1.16.8.1
   2 Cob(II)yrinate a,c diamide + NADH → 2 Cob(I)yrinate a,c diamide + H+ + NAD+  (cytosol)
   MetaNetX MNXR71302

18. cob(I)yrinic acid a,c-diamide adenosyltransferase, EC 2.5.1.17
   ATP + Cob(I)yrinate a,c diamide + H+ → Adenosyl cobyrinate diamide + triphosphate(5-)  (cytosol)
   Genes: 1169317.3.2211_31.peg
   MetaNetX MNXR82082

19. L threonine kinase, EC 2.7.1.177
   ATP + L-threonine → ADP + H+ + L-Threonine O-3-phosphate  (cytosol)
   MetaNetX MNXR27465

20. alpha-ribazole 5-phosphate phosphatase, EC 3.1.3.-
   N1-(5-Phospho-alpha-D-ribosyl)-5,6-dimethylbenzimidazole + H2O → phosphate + N1-(alpha-D-ribosyl)-5,6-dimethylbenzimidazole  (cytosol)
   Genes: WAW_RS18955
   MetaNetX MNXR4671

Genes: 1169317.3.2923_35.peg, 1169317.3.1723.peg, WAW_RS11265, WAW_RS21780, WP_000951841.1, 1169317.3.2922_37.peg, WAW_RS14585, WAW_RS00805, 1169317.3.2211_31.peg, WAW_RS03345, WAW_RS00870, WAW_RS18955, 1169317.3.4593_1.peg